One subsystem of bin72.mdl (vicru93/Community-scale-metabolic-modelling-in-AD), a genome-scale metabolic model of an organism or community that the file does not name: 6 reactions.
The model file names no subsystems; reactions are grouped by the subsystem or pathway that their identifiers have in BiGG, VMH, KEGG or MetaCyc, so a group may be only a fragment of its pathway.

reaction | equation | compartment | EC | gene rule | PMID
2-octaprenyl-6-methoxyphenol hydroxylase (anaerobic) | 2-Octaprenyl-6-methoxyphenol + 3 H2O + 2 ATP + NAD -> 2-Octaprenyl-6-methoxy-1,4-benzoquinol + NADH + 2 ADP + 2 Phosphate + 3 H+ | cytosol | - | - | -
2C-methyl-D-erythritol 2,4 cyclodiphosphate dehydratase | NADH + H+ + 2-C-methyl-D-erythritol2-4-cyclodiphosphate -> H2O + NAD + 1-Hydroxy-2-methyl-2-butenyl 4-diphosphate | cytosol | - | - | -
protoporphyrinogen oxidase (anaerobic) | ProtoporphyrinogenIX + 3 Fumarate -> Protoporphyrin + 3 Succinate | cytosol | 1.3.3.4 | - | -
S-adenosylmethione:2-demethylmenaquinone methyltransferase | S-Adenosyl-L-methionine + 2-Demethylmenaquinone 8 -> S-Adenosyl-homocysteine + H+ + Menaquinone 8 | cytosol | - | - | -
2-Octaprenyl-3-methyl-6-methoxy-1,4-benzoquinol hydroxylase (anaerobic) | 2-Octaprenyl3-methyl-6-methoxy- 1,4-benzoquinol + 3 H2O + 2 ATP + NAD -> NADH + 2 ADP + 2 Phosphate + 3 H+ + 2-Octaprenyl-3-methyl-5-hydroxy-6-methoxy-1,4-benzoquinol | cytosol | - | - | -
2-Octaprenylphenol hydroxylase (anaerobic) | 2-Octaprenylphenol + 3 H2O + 2 ATP + NAD -> 2-Octaprenyl-6-hydroxyphenol + NADH + 2 ADP + 2 Phosphate + 3 H+ | cytosol | - | - | -

Subsystem: Cofactor and Prosthetic Group Biosynthesis